AGORA2 Escherichia coli O104 H4 str Ec12 0466: Miscellaneous
Organism: Escherichia coli O104 H4 str Ec12 0466
15 reactions and 32 genes.

- ADP + beta-L-Aldose 1-phosphate <=> ADP-aldose + phosphate in the cytosol. ADP:alpha-D-aldose-1-phosphate adenylyltransferase, encoded by WP_001090348.1.
- Amide + H2O <=> R total + Ammonium in the cytosol. Amide hydrolase, encoded by AK818_RS16200 or WP_001298964.1.
- 2,3-bisphosphonato-D-glycerate(5-) + ATP + H+ <=> ADP + Cyclic 2,3-bisphospho-D-glycerate + phosphate in the cytosol. cyclic 2,3-diphosphoglycerate synthase, encoded by WP_001219242.1 or AK818_RS08915.
- L-arginine + Glyceraldehyde 3-phosphate <=> H+ + L-N2-(2-Carboxyethyl)arginine + phosphate in the cytosol. D-Glyceraldehyde 3-phosphate phosphatase, encoded by WP_000357259.1 or AK818_RS11755.
- CO2 + H2O <=> H+ + Bicarbonate in the cytosol. Carboxylic Acid Dissociation (EC 4.2.1.1), encoded by WP_000651599.1 or WP_000658652.1 or AK818_RS20715 or AK818_RS19520. MetaNetX MNXR2856.
- Peptidylproline-(Omega=0) <=> Peptidylproline-(Omega=180) in the cytosol. Peptidylproline Cis-Trans-Isomerase (EC 5.2.1.8), encoded by WP_000969376.1 or WP_000861334.1. Rhea 16240; KEGG R04273.
- N-Substituted-Aminoacyl-tRNA + H2O => N-Substituted-Amino-Acid + tRNA in the cytosol. Aminoacyl-tRNA Aminoacylhydrolase (EC 3.1.1.29), encoded by AK818_RS15460. Rhea 54451; KEGG R04238.
- Peptide-2-[3-Carboxy-3-(Methylammonio)Propyl]-L-Histidine + S-Adenosyl-L-homocysteine + H+ <=> Peptide-2-(3-Carboxy-3-Aminopropyl)-L-Histidine + S-Adenosyl-L-methionine in the cytosol. S-Adenosyl-L-Methionine:2- (3-Carboxy-3-Aminopropyl)-L-Histidine Methyltransferase (EC 2.1.1.98), encoded by WP_000068701.1. Rhea 36422; KEGG R04481.
- 2-Hydroxymethylnaphthalene + NAD+ <=> 2-Naphthaldehyde + H+ + NADH in the cytosol. alcohol:NAD+ oxidoreductase, encoded by WP_000061766.1 or AK818_RS18065 or AK818_RS20650 or AK818_RS15750 or WP_001386983.1 or AK818_RS01340 or WP_000737352.1 or AK818_RS29035 or AK818_RS13925 or AK818_RS26245.
- 1-Hydroxymethylnaphthalene + NAD+ <=> 1-Naphthaldehyde + H+ + NADH in the cytosol. alcohol:NAD+ oxidoreductase, encoded by AK818_RS18065 or WP_000061766.1 or AK818_RS15750 or WP_001386983.1 or AK818_RS20650 or AK818_RS01340 or WP_000737352.1 or AK818_RS29035 or AK818_RS13925 or AK818_RS26245.
- NAD+ + Peptide diphthamide <=> H+ + Nicotinamide + Peptide N-(ADP-D-ribosyl)diphthamide in the cytosol. NAD+:peptide-diphthamide N-(ADP-D-ribosyl)transferase, encoded by AK818_RS18770 or WP_000477808.1.
- Primary alcohol + NAD+ <=> Aldehyde + H+ + NADH in the cytosol. primary_alcohol:NAD+ oxidoreductase, encoded by AK818_RS13925 or AK818_RS29035 or AK818_RS26245 or WP_001386983.1 or AK818_RS15750 or AK818_RS20650 or AK818_RS18065 or WP_000061766.1 or WP_000737352.1 or AK818_RS01340.
- [Acetyl-CoA carboxylase] phosphate + H2O <=> [Acetyl-CoA carboxylase] + H+ + phosphate in the cytosol. [Acetyl-CoA carboxylase] phosphate phosphohydrolase, encoded by WP_001441829.1 or WP_000482901.1.
- Hydrogen peroxide + methanol => formaldehyde + 2 H2O in the cytosol. Peroxidase (Multiple Substrates) (EC 1.11.1.21, 1.11.1.6, 1.11.1.7), encoded by (AK818_RS03150 or AK818_RS16125) or (WP_001199172.1 or AK818_RS16125). Rhea 30694; KEGG R00602; MetaNetX MNXR103159.
- Secondary alcohol + NAD+ <=> H+ + Ketone + NADH in the cytosol. Secondary_alcohol:NAD+ oxidoreductase, encoded by AK818_RS13925 or AK818_RS29035 or AK818_RS26245 or WP_001386983.1 or AK818_RS15750 or AK818_RS20650 or AK818_RS18065 or WP_000061766.1 or WP_000737352.1 or AK818_RS01340.

Genes: WP_001090348.1, AK818_RS16200, WP_001298964.1, WP_001219242.1, AK818_RS08915, WP_000357259.1, AK818_RS11755, WP_000651599.1, WP_000658652.1, AK818_RS20715, AK818_RS19520, WP_000969376.1, WP_000861334.1, AK818_RS15460, WP_000068701.1, WP_000061766.1, AK818_RS18065, AK818_RS20650, AK818_RS15750, WP_001386983.1, AK818_RS01340, WP_000737352.1, AK818_RS29035, AK818_RS13925, AK818_RS26245, AK818_RS18770, WP_000477808.1, WP_001441829.1, WP_000482901.1, AK818_RS03150, AK818_RS16125, WP_001199172.1